# Biosynthesis of cofactors - Plecotus auritus (brown big-eared bat)
KEGG pathway pots01240
Organism: Plecotus auritus (brown big-eared bat)
Projected from a reference pathway through KEGG orthologs, so not all of it need apply to this organism.
Only part of this genome's gene assignments is listed here.
Class: Pathway map

## Heme biosynthesis, animals and fungi, glycine => heme (module M00868, complete in this genome)
1) Glycine => 5-Aminolevulinate. Reaction R00830.
2) 5-Aminolevulinate => Porphobilinogen. Reaction R00036.
3) Porphobilinogen => Hydroxymethylbilane. 4 Porphobilinogen + H2O <=> Hydroxymethylbilane + 4 Ammonia (R00084, EC 2.5.1.61). Catalysed by hydroxymethylbilane synthase: HMBS (308234537).
4) Hydroxymethylbilane => Uroporphyrinogen III. Hydroxymethylbilane <=> Uroporphyrinogen III + H2O (R03165, EC 4.2.1.75). Catalysed by uroporphyrinogen-III synthase: UROS (308257648).
5) Uroporphyrinogen III => Coproporphyrinogen III. Uroporphyrinogen III <=> Coproporphyrinogen III + 4 CO2 (R03197, EC 4.1.1.37). Catalysed by uroporphyrinogen decarboxylase: UROD (308242983).
6) Coproporphyrinogen III => Protoporphyrinogen IX. Coproporphyrinogen III + Oxygen <=> Protoporphyrinogen IX + 2 CO2 + 2 H2O (R03220, EC 1.3.3.3). Catalysed by coproporphyrinogen III oxidase: CPOX (308241898).
7) Protoporphyrinogen IX => Protoporphyrin. Reaction R03222.
8) Protoporphyrin => Heme. Reaction R00310.

## Adenine ribonucleotide biosynthesis, IMP => ADP,ATP (module M00049, complete in this genome)
1) IMP => N6-(1,2-Dicarboxyethyl)-AMP. GTP + IMP + L-Aspartate <=> GDP + Orthophosphate + N6-(1,2-Dicarboxyethyl)-AMP (R01135, EC 6.3.4.4). Catalysed by adenylosuccinate synthase: ADSS2 (308238833), ADSS1 (308242887).
2) N6-(1,2-Dicarboxyethyl)-AMP => AMP. Reaction R01083.
3) AMP => ADP. ATP + AMP <=> 2 ADP (R00127, EC 2.7.4.3). Catalysed by adenylate kinase: AK6 (308255365).
4) ADP => ATP. Reaction R00331.

## Ascorbate biosynthesis, animals, glucose-1P => ascorbate (module M00129, partly present)
1) D-Glucose 1-phosphate => UDP-glucose. Reaction R00289.
2) UDP-glucose => UDP-glucuronate. UDP-glucose + H2O + 2 NAD+ <=> UDP-glucuronate + 2 NADH + 2 H+ (R00286, EC 1.1.1.22). Catalysed by UDPglucose 6-dehydrogenase: UGDH (308254868).
3) UDP-glucuronate => beta-D-Glucuronoside. Reaction R01383.
4) beta-D-Glucuronoside => D-Glucuronate. H2O + beta-D-Glucuronoside <=> D-Glucuronate + Alcohol (R01478, EC 3.2.1.31). Catalysed by beta-glucuronidase: GUSB (308254859).
5) D-Glucuronate => L-Gulonate. L-Gulonate + NADP+ <=> D-Glucuronate + NADPH + H+ (R01481, EC 1.1.1.2). Catalysed by alcohol dehydrogenase (NADP+): AKR1A1 (308242281).
6) L-Gulonate => L-Gulono-1,4-lactone. L-Gulono-1,4-lactone + H2O <=> L-Gulonate (R02933, EC 3.1.1.17). Catalysed by gluconolactonase: RGN (308240558).
7) L-Gulono-1,4-lactone => Ascorbate. Reaction R03184 then R00647 or R10053.

## Glutathione biosynthesis, glutamate => glutathione (module M00118, partly present)
1) L-Glutamate => gamma-L-Glutamyl-L-cysteine. ATP + L-Glutamate + L-Cysteine <=> ADP + Orthophosphate + gamma-L-Glutamyl-L-cysteine (R00894, EC 6.3.2.2). Catalysed by glutamate---cysteine ligase catalytic subunit: GCLC (308247246).
2) gamma-L-Glutamyl-L-cysteine => Glutathione. ATP + gamma-L-Glutamyl-L-cysteine + Glycine <=> ADP + Orthophosphate + Glutathione (R00497, EC 6.3.2.3). Catalysed by glutathione synthase: GSS (308256204).

## Further reactions
  L-Glutamate => L-Glutamyl-tRNA(Glu). tRNA(Glu) + L-Glutamate + ATP <=> L-Glutamyl-tRNA(Glu) + Diphosphate + AMP (R05578, EC 6.1.1.17). Catalysed by glutamyl-tRNA synthetase: EARS2 (308253234); bifunctional glutamyl/prolyl-tRNA synthetase: EPRS1 (308238876).
  Malonyl-[acp] methyl ester => 3-Ketoglutaryl-[acp] methyl ester. Malonyl-[acp] methyl ester + Malonyl-[acyl-carrier protein] <=> 3-Ketoglutaryl-[acp] methyl ester + CO2 + Acyl-carrier protein (R10115, EC 2.3.1.179). Catalysed by 3-oxoacyl-[acyl-carrier-protein] synthase II: OXSM (308249787), AC0HY7_024529 (308257696).
  Glutaryl-[acp] methyl ester => 3-Ketopimeloyl-[acp] methyl ester. Glutaryl-[acp] methyl ester + Malonyl-[acyl-carrier protein] <=> 3-Ketopimeloyl-[acp] methyl ester + CO2 + Acyl-carrier protein (R10119, EC 2.3.1.179). Catalysed by 3-oxoacyl-[acyl-carrier-protein] synthase II: OXSM, AC0HY7_024529.
  Riboflavin => FMN. ATP + Riboflavin <=> ADP + FMN (R00549, EC 2.7.1.26). Catalysed by riboflavin kinase: RFK (308247936).
  FMN => FAD. ATP + FMN <=> Diphosphate + FAD (R00161, EC 2.7.7.2). Catalysed by FAD synthetase: FLAD1 (308237353).
  Cob(II)yrinate a,c diamide => Adenosyl cobyrinate a,c diamide. 2 ATP + 2 Cob(II)yrinate a,c diamide + [Reduced NADPH---hemoprotein reductase] <=> 2 Triphosphate + 2 Adenosyl cobyrinate a,c diamide + [Oxidized NADPH---hemoprotein reductase] (R12184, EC 2.5.1.17). Catalysed by cob(I)alamin adenosyltransferase: MMAB (308238418).
  L-Tryptophan => L-Formylkynurenine. L-Tryptophan + Oxygen <=> L-Formylkynurenine (R00678, EC 1.13.11.52). Catalysed by indoleamine 2,3-dioxygenase: IDO2 (308245450).
  Nicotinate D-ribonucleotide => Deamino-NAD+. ATP + Nicotinate D-ribonucleotide <=> Diphosphate + Deamino-NAD+ (R03005, EC 2.7.7.1, 2.7.7.18). Catalysed by nicotinamide mononucleotide adenylyltransferase: NMNAT2 (308237852), NMNAT1 (308239858), AC0HY7_012855 (308246022), NMNAT3 (308251586).
  Deamino-NAD+ => NAD+. ATP + Deamino-NAD+ + L-Glutamine + H2O <=> AMP + Diphosphate + NAD+ + L-Glutamate (R00257, EC 6.3.5.1). Catalysed by NAD+ synthase (glutamine-hydrolysing): NADSYN1 (308257575).
  3,4-Dihydroxy-5-polyprenylbenzoate => 3-Methoxy-4-hydroxy-5-polyprenylbenzoate. 3,4-Dihydroxy-5-polyprenylbenzoate + S-Adenosyl-L-methionine <=> 3-Methoxy-4-hydroxy-5-polyprenylbenzoate + S-Adenosyl-L-homocysteine (R08771, EC 2.1.1.114). Catalysed by polyprenyldihydroxybenzoate methyltransferase / 3-demethylubiquinol 3-O-methyltransferase: COQ3 (308247655).
  3-Methoxy-4-hydroxy-5-polyprenylbenzoate => 2-Polyprenyl-6-methoxyphenol. 3-Methoxy-4-hydroxy-5-polyprenylbenzoate <=> 2-Polyprenyl-6-methoxyphenol + CO2 (R08772, EC 4.1.1.130). Catalysed by 4-hydroxy-3-methoxy-5-polyprenylbenzoate decarboxylase: COQ4 (308249404).
  2-Polyprenyl-3-methyl-6-methoxy-1,4-benzoquinone => 2-Polyprenyl-3-methyl-5-hydroxy-6-methoxy-1,4-benzoquinone. 2-Polyprenyl-3-methyl-6-methoxy-1,4-benzoquinone + NADH + Oxygen <=> 2-Polyprenyl-3-methyl-5-hydroxy-6-methoxy-1,4-benzoquinone + NAD+ + H2O (R13408, EC 1.14.13.253). Catalysed by 3-demethoxyubiquinone 3-hydroxylase (NADH): COQ7 (308252526).
  2-Polyprenyl-3-methyl-5-hydroxy-6-methoxy-1,4-benzoquinone => Ubiquinone. 2-Polyprenyl-3-methyl-5-hydroxy-6-methoxy-1,4-benzoquinone + S-Adenosyl-L-methionine <=> Ubiquinone + S-Adenosyl-L-homocysteine (R08781, EC 2.1.1.64). Catalysed by polyprenyldihydroxybenzoate methyltransferase / 3-demethylubiquinol 3-O-methyltransferase: COQ3.
  D-Mannose 6-phosphate <=> D-Mannose 1-phosphate (R01818, EC 5.4.2.8). Catalysed by phosphomannomutase: PMM1 (308245346), PMM2 (308252462).
  Dihydrofolate <=> Tetrahydrofolate. Tetrahydrofolate + NAD+ <=> Dihydrofolate + NADH + H+ (R00936, EC 1.5.1.3). Catalysed by dihydrofolate reductase: DHFR (308255235).
  Dihydrofolate <=> Tetrahydrofolate. Tetrahydrofolate + NADP+ <=> Dihydrofolate + NADPH + H+ (R00939, EC 1.5.1.3). Catalysed by dihydrofolate reductase: DHFR.
  (R)-4'-Phosphopantothenoyl-L-cysteine => Pantetheine 4'-phosphate. (R)-4'-Phosphopantothenoyl-L-cysteine <=> Pantetheine 4'-phosphate + CO2 (R03269, EC 4.1.1.36). Catalysed by phosphopantothenoylcysteine decarboxylase: PPCDC (308247686).
  Thiamine => Thiamin diphosphate. ATP + Thiamine <=> AMP + Thiamin diphosphate (R00619, EC 2.7.6.2). Catalysed by thiamine pyrophosphokinase: TPK1 (308246284).
  L-Glutamine => Carbamoyl phosphate. 2 ATP + L-Glutamine + HCO3- + H2O <=> 2 ADP + Orthophosphate + L-Glutamate + Carbamoyl phosphate (R00575, EC 6.3.5.5). Catalysed by carbamoyl-phosphate synthase / aspartate carbamoyltransferase / dihydroorotase: CAD (308256795).
  Carbamoyl phosphate => N-Carbamoyl-L-aspartate. Carbamoyl phosphate + L-Aspartate <=> Orthophosphate + N-Carbamoyl-L-aspartate (R01397, EC 2.1.3.2). Catalysed by carbamoyl-phosphate synthase / aspartate carbamoyltransferase / dihydroorotase: CAD.
  N-Carbamoyl-L-aspartate => (S)-Dihydroorotate. (S)-Dihydroorotate + H2O <=> N-Carbamoyl-L-aspartate (R01993, EC 3.5.2.3). Catalysed by carbamoyl-phosphate synthase / aspartate carbamoyltransferase / dihydroorotase: CAD.
  Precursor Z => Molybdopterin. Precursor Z + 2 Thiocarboxy-[sulfur-carrier protein] <=> Molybdopterin + 2 Sulfur-carrier protein (R09395, EC 2.8.1.12). Catalysed by molybdopterin synthase catalytic subunit: MOCS2 (308254589).
  UMP <=> UDP. ATP + UMP <=> ADP + UDP (R00158, EC 2.7.4.14). Catalysed by UMP-CMP kinase: CMPK1 (308242048).
  10-Formyltetrahydrofolate => Tetrahydrofolate. Tetrahydrofolate + Formate + ATP <=> ADP + Orthophosphate + 10-Formyltetrahydrofolate (R00943, EC 6.3.4.3). Catalysed by monofunctional C1-tetrahydrofolate synthase, mitochondrial: MTHFD1L (308247675).
  Vitamin K1 epoxide => Phylloquinone. Phylloquinone + Oxidized dithiothreitol + H2O <=> Vitamin K1 epoxide + Dithiothreitol (R03511, EC 1.17.4.4). Catalysed by vitamin-K-epoxide reductase (warfarin-sensitive): VKORC1L1 (308254858).
  Heme => Heme O. Heme + H2O + trans,trans-Farnesyl diphosphate <=> Heme O + Diphosphate (R07411, EC 2.5.1.141). Catalysed by heme o synthase: COX10 (308253140).
  7,8-Dihydroneopterin 3'-triphosphate => 6-Pyruvoyltetrahydropterin. 7,8-Dihydroneopterin 3'-triphosphate <=> 6-Pyruvoyltetrahydropterin + Triphosphate (R04286, EC 4.2.3.12). Catalysed by 6-pyruvoyltetrahydropterin/6-carboxytetrahydropterin synthase: PTS (308233987).
  6-Pyruvoyltetrahydropterin => Tetrahydrobiopterin. Tetrahydrobiopterin + 2 NADP+ <=> 6-Pyruvoyltetrahydropterin + 2 NADPH + 2 H+ (R08208, EC 1.1.1.153). Catalysed by sepiapterin reductase: SPR (308256736).
  2,3-Epoxymenaquinone => Menaquinone. 2,3-Epoxymenaquinone + Dithiothreitol <=> Menaquinone + Oxidized dithiothreitol + H2O (R09992, EC 1.17.4.4). Catalysed by vitamin-K-epoxide reductase (warfarin-sensitive): VKORC1L1.
  Dihydrofolate <=> Folate. Dihydrofolate + NAD+ <=> Folate + NADH + H+ (R02235, EC 1.5.1.3). Catalysed by dihydrofolate reductase: DHFR.
  Folate => Tetrahydrofolate. Tetrahydrofolate + 2 NAD+ <=> Folate + 2 NADH + 2 H+ (R00937, EC 1.5.1.3). Catalysed by dihydrofolate reductase: DHFR.
  Folate => Tetrahydrofolate. Tetrahydrofolate + 2 NADP+ <=> Folate + 2 NADPH + 2 H+ (R00940, EC 1.5.1.3). Catalysed by dihydrofolate reductase: DHFR.
  Dihydrofolate <=> Folate. Dihydrofolate + NADP+ <=> Folate + NADPH + H+ (R02236, EC 1.5.1.3). Catalysed by dihydrofolate reductase: DHFR.
  Enzyme N6-(dihydrolipoyl)lysine <=> Enzyme N6-(lipoyl)lysine. Enzyme N6-(dihydrolipoyl)lysine + NAD+ <=> Enzyme N6-(lipoyl)lysine + NADH + H+ (R07618, EC 1.8.1.4). Catalysed by dihydrolipoyl dehydrogenase: DLD (308246048).
  beta-Carotene => Retinal. beta-Carotene + Oxygen <=> 2 Retinal (R00032, EC 1.13.11.63). Catalysed by beta-carotene 15,15'-dioxygenase: BCO1 (308235488).
  Pyridoxal <=> Pyridoxal phosphate. Pyridoxal phosphate + H2O <=> Pyridoxal + Orthophosphate (R00173, EC 3.1.3.74). Catalysed by pyridoxal phosphate phosphatase PHOSPHO2: PHOSPHO2 (308249254).
  L-Methionine => S-Adenosyl-L-methionine. Orthophosphate + Diphosphate + S-Adenosyl-L-methionine <=> ATP + L-Methionine + H2O (R00177, EC 2.5.1.6). Catalysed by S-adenosylmethionine synthetase: MAT1A (308234486), MAT2B (308251017), MAT2A (308256047).
  Cob(I)alamin => Cobamide coenzyme. ATP + Cob(I)alamin <=> Triphosphate + Cobamide coenzyme (R01492, EC 2.5.1.17). Catalysed by cob(I)alamin adenosyltransferase: MMAB.
  Pyridoxine <=> Pyridoxine phosphate. Pyridoxine + Orthophosphate <=> Pyridoxine phosphate + H2O (R01911, EC 3.1.3.74). Catalysed by pyridoxal phosphate phosphatase PHOSPHO2: PHOSPHO2.
  7,8-Dihydrobiopterin => Tetrahydrobiopterin. Tetrahydrobiopterin + NADP+ <=> 7,8-Dihydrobiopterin + NADPH + H+ (R11765, EC 1.5.1.3). Catalysed by dihydrofolate reductase: DHFR.
  THF-polyglutamate => Tetrahydrofolate. THF-polyglutamate + (n-1) H2O <=> Tetrahydrofolate + (n-1) L-Glutamate (R04242, EC 3.4.19.9). Catalysed by gamma-glutamyl hydrolase: GGH (308236532).

## Modules complete in this genome
  Ubiquinone biosynthesis, eukaryotes, 4-hydroxybenzoate + polyprenyl-PP => ubiquinone (M00128)
  Adenine ribonucleotide biosynthesis, IMP => ADP,ATP (M00049)
  Heme biosynthesis, animals and fungi, glycine => heme (M00868)
